Mannheimia_succiniciproducens_MBEL55E_SEED_model (yw595/SEED), a genome-scale metabolic model of [Mannheimia] succiniciproducens MBEL55E: subsystems with one or two reactions

- H2O + Inositol 4-phosphate -> Phosphate + H+ + L-Inositol in the cytosol. myo-Inositol 4-phosphate phosphahydrolase (EC 3.1.3.25), encoded by peg.1623.
- H2O + Inositol 3-phosphate -> Phosphate + H+ + L-Inositol in the cytosol. 1D-myo-Inositol 3-phosphate phosphahydrolase (EC 3.1.3.25), encoded by peg.1623.
Subsystem: Inositol catabolism

- ATP + D-Lyxulose <-> ADP + D-Xylulose5-phosphate in the cytosol. ATP:D-xylulose 5-phosphotransferase (EC 2.7.1.17), encoded by (peg.1513) or (peg.2230).
Subsystem: Ribitol, Xylitol, Arabitol, Mannitol and Sorbitol utilization

- H+ + 4-Carboxymuconolactone -> CO2 + 3-oxoadipate-enol-lactone in the cytosol. 4-Carboxymuconolactone carboxy-lyase (EC 4.1.1.44), encoded by (peg.1337) or (peg.172).
Subsystem: Protocatechuate branch of beta-ketoadipate pathway

- L-Serine -> NH3 + Pyruvate in the cytosol. L-serine ammonia-lyase (EC 4.3.1.15), encoded by peg.1231.
Subsystem: Pyruvate Alanine Serine Interconversions

- 2-Oxoglutarate + L-Valine <-> L-Glutamate + 3-Methyl-2-oxobutanoate in the cytosol. L-Valine:2-oxoglutarate aminotransferase (EC 2.6.1.6), encoded by peg.840.
- L-Alanine <-> D-Alanine in the cytosol. L-Alanine racemase (EC 5.1.1.1), encoded by peg.1110.
Subsystem: Alanine biosynthesis

- ATP + CoA + H+ + Palmitate -> PPi + AMP + Palmitoyl-CoA in the cytosol. Palmitate:CoA ligase (AMP-forming) (EC 6.2.1.3), encoded by (peg.1274) or (peg.2133).
Subsystem: n-Phenylalkanoic acid degradation

- 2-Oxoglutarate + L-Isoleucine <-> L-Glutamate + 3MOP in the cytosol. L-Isoleucine:2-oxoglutarate aminotransferase (EC 2.6.1.42), encoded by peg.840.
Subsystem: Isoleucine degradation

- Phosphoenolpyruvate + Glycerone <-> Pyruvate + Glycerone-phosphate in the cytosol. Phosphoenolpyruvate:glycerone phosphotransferase (EC 2.7.1.121), encoded by peg.1510 and peg.1511 and peg.1512 and peg.1418 and peg.1417.
Subsystem: Dihydroxyacetone kinases

- ATP + Glucose-1-phosphate <-> PPi + ADPglucose in the cytosol. ATP:alpha-D-glucose-1-phosphate adenyltransferase (EC 2.7.7.27), encoded by peg.1056.
Subsystem: Sucrose Metabolism

- ATP + meso-2,6-Diaminopimelate + UDP-N-acetylmuramoyl-L-alanyl-D-glutamate -> ADP + Phosphate + H+ + UDP-N-acetylmuramoyl-L-alanyl-D-gamma-glutamyl-meso-2-6-diaminopimelate in the cytosol. UDP-N-acetylmuramoyl-L-alanyl-D-glutamate:meso-2,6- (EC 6.3.2.13), encoded by peg.1567.
Subsystem: Methicillin resistance in Staphylococci

- ATP + D-Ribose <-> ADP + ribose-5-phosphate in the cytosol. ATP:D-ribose 5-phosphotransferase (EC 2.7.1.15), encoded by (peg.189) or (peg.270).
- ribose-5-phosphate <-> D-Ribulose5-phosphate in the cytosol. D-Ribose-5-phosphate ketol-isomerase (EC 5.3.1.6), encoded by (peg.1636) or (peg.364).
Subsystem: D-ribose utilization

- Xylose <-> D-Lyxulose in the cytosol. D-Xylose ketol-isomerase (EC 5.3.1.5), encoded by peg.2231.
Subsystem: Xylose utilization

- Isopentenyldiphosphate + DMAPP -> PPi + Geranyldiphosphate in the cytosol. Dimethylallyl-diphosphate:isopentenyl-diphosphate (EC 2.5.1.10), encoded by peg.997.
- Isopentenyldiphosphate + Geranyldiphosphate -> PPi + Farnesyldiphosphate in the cytosol. Geranyl-diphosphate:isopentenyl-diphosphate geranyltrans-transferase (EC 2.5.1.10), encoded by peg.997.
Subsystem: Carotenoids

- NAD + D-Lactate <-> NADH + Pyruvate + H+ in the cytosol. (R)-Lactate:NAD+ oxidoreductase (EC 1.1.1.28), encoded by peg.1959.
Subsystem: Fermentations: Lactate

- NAD + D-mannitol-1-phosphate <-> NADH + H+ + D-fructose-6-phosphate in the cytosol. D-Mannitol-1-phosphate:NAD+ 5-oxidoreductase (EC 1.1.1.17), encoded by peg.390.
Subsystem: Mannitol Utilization

- L-Lysine <-> L-beta-Lysine in the cytosol. L-Lysine 2,3-aminomutase (EC 5.4.3.2), encoded by peg.481.
Subsystem: Lysine degradation

- ATP + D-Tagatose 6-phosphate <-> ADP + D-Tagatose 1,6-biphosphate in the cytosol. ATP:D-tagatose-6-phosphate 1-phosphotransferase (EC 2.7.1.144), encoded by (peg.2052) or (peg.359).
Subsystem: D-Tagatose and Galactitol Utilization

- ATP + CO2 + 7-8-Diaminononanoate -> ADP + Phosphate + 3 H+ + Dethiobiotin in the cytosol. 7,8-Diaminononanoate:carbon-dioxide cyclo-ligase (EC 6.3.3.3), encoded by peg.944.
- PPi + Biotinyl-5-AMP -> ATP + H+ + BIOT in the cytosol. Biotin:CoA ligase (AMP-forming) (EC 6.2.1.11), encoded by peg.732.
Subsystem: Biotin biosynthesis

- H2O + 10-Formyltetrahydrofolate -> Formate + H+ + Tetrahydrofolate in the cytosol. 10-Formyltetrahydrofolate amidohydrolase (EC 3.5.1.10), encoded by peg.1242.
- ATP + 5-Formyltetrahydrofolate -> ADP + Phosphate + 5-10-Methenyltetrahydrofolate in the cytosol. 5-Formyltetrahydrofolate cyclo-ligase (ADP-forming) (EC 6.3.3.2), encoded by peg.451.
Subsystem: One-carbon metabolism by tetrahydropterines

- ATP + D-fructose-1-phosphate <-> ADP + D-fructose-1,6-bisphosphate in the cytosol. ATP:D-fructose-1-phosphate 6-phosphotransferase (EC 2.7.1.56), encoded by peg.2052.
Subsystem: Fructose utilization

- D-mannose-6-phosphate <-> D-fructose-6-phosphate in the cytosol. D-Mannose-6-phosphate ketol-isomerase (EC 5.3.1.8), encoded by peg.578.
- D-mannose-6-phosphate <-> D-Mannose1-phosphate in the cytosol. D-Mannose 6-phosphate 1,6-phosphomutase (EC 5.4.2.8), encoded by peg.332.
Subsystem: Mannose Metabolism

- ATP + H+ + Propionate <-> ADP + Propionyl phosphate in the cytosol. ATP:acetate phosphotransferase (EC 2.7.2.1), encoded by peg.938.
- CoA + 2-Oxobutyrate <-> Formate + Propionyl-CoA in the cytosol. Acetyl-CoA:formate C-acetyltransferase (EC 2.3.1.54), encoded by peg.381.
Subsystem: Threonine anaerobic catabolism gene cluster

- 2-Oxoglutarate + N2-Succinyl-L-ornithine <-> L-Glutamate + N-Succinyl-L-glutamate 5-semialdehyde in the cytosol. N2-succinyl-L-ornithine:2-oxoglutarate 5-aminotransferase (EC 2.6.1.81), encoded by peg.738.
Subsystem: Arginine and Ornithine Degradation

- UDP-glucose <-> UDP-galactose in the cytosol. UDPglucose 4-epimerase (EC 5.1.3.2), encoded by peg.753.
Subsystem: N-linked Glycosylation in Bacteria

- L-Arabinose <-> L-Ribulose in the cytosol. L-Arabinose ketol-isomerase (EC 5.3.1.4), encoded by peg.56.
- ATP + L-Ribulose <-> ADP + L-ribulose-5-phosphate in the cytosol. ATP:L-ribulose 5-phosphotransferase (EC 2.7.1.16), encoded by peg.57.
Subsystem: L-Arabinose utilization

- CTP + Glycerol-3-phosphate <-> PPi + CDPglycerol in the cytosol. CTP:sn-glycerol-3-phosphate cytidylyltransferase (EC 2.7.7.39), encoded by peg.619.
Subsystem: Teichoic and lipoteichoic acids biosynthesis

- H2O + Maltose <-> 2 D-Glucose in the cytosol. alpha-D-Glucoside glucohydrolase (EC 3.2.1.20), encoded by peg.510.
Subsystem: Maltose and Maltodextrin Utilization

- NAD + 1,2-Propanediol <-> NADH + H+ + L-Lactaldehyde in the cytosol. Propane-1,2-diol:NAD+ oxidoreductase (EC 1.1.1.77), encoded by peg.2185.
Subsystem: L-fucose utilization

- H2O + Inositol 1-phosphate -> Phosphate + H+ + L-Inositol in the cytosol. myo-Inositol 1-phosphate phosphahydrolase (EC 3.1.3.25), encoded by peg.1623.
Subsystem: Di-Inositol-Phosphate biosynthesis

- H2O + 5-Methylthioadenosine <-> Adenine + 5-Methylthio-D-ribose in the cytosol. Methylthioadenosine methylthioribohydrolase (EC 3.2.2.9), encoded by peg.1444.
Subsystem: Polyamine Metabolism

- H2O + Melibiose <-> D-Glucose + Galactose in the cytosol. alpha-D-Glucoside glucohydrolase (EC 3.2.1.22), encoded by peg.1150.
Subsystem: Fructooligosaccharides(FOS) and Raffinose Utilization

- 2-Oxoglutarate + L-Leucine <-> L-Glutamate + 4MOP in the cytosol. L-Leucine:2-oxoglutarate aminotransferase (EC 2.6.1.6), encoded by peg.840.
Subsystem: Leucine Degradation and HMG-CoA Metabolism

- Acetyl-CoA + Formate <-> CoA + Pyruvate in the cytosol. Acetyl-CoA:formate C-acetyltransferase (EC 2.3.1.54), encoded by peg.381 and peg.383.
Subsystem: Butanol Biosynthesis

- NAD + Dihydrolipolprotein <-> NADH + H+ + Lipoylprotein in the cytosol. dihydrolipoylprotein:NAD+ oxidoreductase (EC 1.8.1.4), encoded by peg.1253.
Subsystem: Glycine cleavage system

- ATP + L-Glutamate + L-Cysteine -> ADP + Phosphate + H+ + gamma-Glutamylcysteine in the cytosol. L-Glutamate:L-cysteine gamma-ligase (ADP-forming) (EC 6.3.2.2), encoded by peg.1578.
- ATP + Glycine + gamma-Glutamylcysteine -> ADP + Phosphate + GSH + H+ in the cytosol. gamma-L-Glutamyl-L-cysteine:glycine ligase (ADP-forming) (EC 6.3.2.3), encoded by peg.1578.
Subsystem: Glutathione synthesis

- H2O + Trehalose 6-phosphate <-> D-Glucose + D-glucose-6-phosphate in the cytosol. alpha,alpha-Trehalose-6-phosphate phosphoglucohydrolase (EC 3.2.1.93), encoded by peg.1158.
Subsystem: Trehalose Uptake and Utilization

- H2O + N-Acetyl-D-glucosamine 6-phosphate <-> Acetate + D-Glucosamine phosphate in the cytosol. N-Acetyl-D-glucosamine-6-phosphate amidohydrolase (EC 3.5.1.25), encoded by peg.2077.
Subsystem: Chitin and N-acetylglucosamine utilization

- ATP + D-fructose-6-phosphate <-> ADP + D-fructose-1,6-bisphosphate in the cytosol. ATP:D-fructose-6-phosphate 1-phosphotransferase (EC 2.7.1.11), encoded by peg.359.
Subsystem: Hexitol degradation

- Sedoheptulose 1,7-bisphosphate <-> Glycerone-phosphate + D-Erythrose4-phosphate in the cytosol. Sedoheptulose 1,7-bisphosphate D-glyceraldehyde-3-phosphate-lyase (EC 4.1.2.13), encoded by peg.234.
Subsystem: Calvin-Benson cycle

- H2O + 5-10-Methenyltetrahydrofolate <-> H+ + 10-Formyltetrahydrofolate in the cytosol. 5,10-Methenyltetrahydrofolate 5-hydrolase(decyclizing) (EC 6.3.4.3), encoded by peg.1739 and peg.1740.
Subsystem: Serine-glyoxylate cycle

- Phosphate + H+ + Propionyl-CoA <-> CoA + Propionyl phosphate in the cytosol. acetyl-CoA:phosphate acetyltransferase (EC 2.3.1.8), encoded by peg.937.
Subsystem: Propanediol utilization

- NAD + Formate -> NADH + CO2 in the cytosol. Formate:NAD+ oxidoreductase (EC 1.2.1.2), encoded by (peg.2242 and peg.834 and peg.837) or (peg.966 and peg.967).
Subsystem: Formate dehydrogenase

- H2O + Gluconolactone <-> H+ + GLCN in the cytosol. D-Glucono-1,5-lactone lactonohydrolase (EC 3.1.1.17), encoded by peg.644.
- H2O + 6-phospho-D-glucono-1-5-lactone <-> H+ + 6-Phospho-D-gluconate in the cytosol. 6-Phospho-D-glucono-1,5-lactone lactonohydrolase (EC 3.1.1.31), encoded by peg.15.
Subsystem: Entner-Doudoroff Pathway

- Uracil + ribose-5-phosphate <-> H2O + Pseudouridine 5'-phosphate in the cytosol. Uracil hydro-lyase (adding D-ribose 5-phosphate) (EC 4.2.1.70), encoded by (peg.1100 and peg.1526 and peg.221 and peg.372 and peg.975) or (peg.1105 and peg.1353) or (peg.1526 and peg.1710 and peg.221 and peg.372 and peg.975).
Subsystem: tRNA processing

- dTDPglucose -> H2O + dTDP-4-oxo-6-deoxy-D-glucose in the cytosol. dTDPglucose 4,6-hydro-lyase (EC 4.2.1.46), encoded by peg.1498.
Subsystem: dTDP-rhamnose synthesis

- ATP + L-Glutamate + H+ + tRNA-Glu -> PPi + AMP + L-Glutamyl-tRNA-Glu in the cytosol. L-Glutamate:tRNA(Glu) ligase (AMP-forming) (EC 6.1.1.24), encoded by peg.465.
Subsystem: Glu-tRNA(Gln) transamidation

- 4-Hydroxy-2-oxoglutarate <-> Pyruvate + Glyoxalate in the cytosol. 4-Hydroxy-2-oxoglutarate glyoxylate-lyase (EC 4.1.3.16), encoded by (peg.517) or (peg.537).
Subsystem: Glyoxylate bypass

- Chorismate -> Prephenate in the cytosol. Chorismate pyruvatemutase (EC 5.4.99.5), encoded by (peg.1037) or (peg.1553).
Subsystem: Chorismate Synthesis

- H2O + GTP -> Formate + H+ + 7,8-Dihydroneopterin 3'-triphosphate in the cytosol. GTP 7,8-8,9-dihydrolase (EC 3.5.4.16), encoded by peg.981.
Subsystem: tRNA modification Archaea Henri

- 2,4-Dihydroxyhept-2-enedioate -> Pyruvate + 4-Oxobutanoate in the cytosol. rxn01203 (EC 4.1.2.-), encoded by peg.1982.
Subsystem: Aromatic amino acid degradation